Cardiolipin Biosynthesis CL(i-13:0/21:0/24:0/24:0) (SMP0253086, PW254854)

Organism: Homo sapiens
Category: Metabolite Pathway / Metabolic

Summary
Cardiolipin (CL) is an important component of the inner mitochondrial membrane where it constitutes about 20% of the total lipid composition. It is essential for the optimal function of numerous enzymes that are involved in mitochondrial energy metabolism (Wikipedia). Cardiolipin biosynthesis occurs mainly in the mitochondria, but there also exists an alternative synthesis route for CDP-diacylglycerol that takes place in the endoplasmic reticulum. This second route may supplement this pathway. All membrane-localized enzymes are coloured dark green in the image. First, dihydroxyacetone phosphate (or glycerone phosphate) from glycolysis is used by the cytosolic enzyme glycerol-3-phosphate dehydrogenase [NAD(+)] to synthesize sn-glycerol 3-phosphate. Second, the mitochondrial outer membrane enzyme glycerol-3-phosphate acyltransferase esterifies an acyl-group to the sn-1 position of sn-glycerol 3-phosphate to form 1-acyl-sn-glycerol 3-phosphate (lysophosphatidic acid or LPA). Third, the enzyme 1-acyl-sn-glycerol-3-phosphate acyltransferase converts LPA into phosphatidic acid (PA or 1,2-diacyl-sn-glycerol 3-phosphate) by esterifying an acyl-group to the sn-2 position of the glycerol backbone. PA is then transferred to the inner mitochondrial membrane to continue cardiolipin synthesis. Fourth, magnesium-dependent phosphatidate cytidylyltransferase catalyzes the conversion of PA into CDP-diacylglycerol. Fifth, CDP-diacylglycerol--glycerol-3-phosphate 3-phosphatidyltransferase synthesizes phosphatidylglycerophosphate (PGP). Sixth, phosphatidylglycerophosphatase and protein-tyrosine phosphatase dephosphorylates PGP to form phosphatidylglycerol (PG). Last, cardiolipin synthase catalyzes the synthesis of cardiolipin by transferring a phosphatidyl group from a second CDP-diacylglycerol to PG. It requires a divalent metal cation cofactor.

Proteins
Glycerol-3-phosphate dehydrogenase [NAD(+)], cytoplasmic (GPD1, P21695); 1-Acyl-sn-glycerol-3-phosphate acyltransferase epsilon (AGPAT5, Q9NUQ2); Phosphatidate cytidylyltransferase 2 (CDS2, O95674); CDP-diacylglycerol--glycerol-3-phosphate 3-phosphatidyltransferase, mitochondrial (PGS1, Q32NB8); Phosphatidylglycerophosphatase and protein-tyrosine phosphatase 1 (PTPMT1, Q8WUK0); Cardiolipin synthase (CRLS1, Q9UJA2); Glycerol-3-phosphate acyltransferase

Genes in the diagram
GPAM

Metabolites
CDP-DG(24:0/24:0); Coenzyme A; Cytidine monophosphate; Cytidine triphosphate; Dihydroxyacetone phosphate; Glycerol 3-phosphate; Heneicosanoyl-CoA; Hydrogen Ion; Isotridecanoyl-CoA; LysoPA(i-13:0/0:0); NAD; NADH; PG(16:0/16:0); Phosphate; Pyrophosphate; Water

Reactions among these elements
1. Dihydroxyacetone phosphate + NADH => Glycerol 3-phosphate + NAD; catalyst: Glycerol-3-phosphate dehydrogenase [NAD(+)], cytoplasmic (GPD1)
2. Isotridecanoyl-CoA + Glycerol 3-phosphate => Coenzyme A + LysoPA(i-13:0/0:0); catalyst: Glycerol-3-phosphate acyltransferase (GPAM)

References
PMID 16678169, PMID 21173190, PMID 22409430, PMID 16460752, PMID 24549054, PMID 7772607, PMID 14702039, PMID 17974005